Cardiolipin Biosynthesis CL(a-13:0/a-13:0/16:0/a-21:0) (SMP0348319)

Organism: Homo sapiens
Category: Metabolite Pathway / Metabolic

Reactions among these elements
1. Dihydroxyacetone phosphate + NADH => Glycerol 3-phosphate + NAD; enzyme: Glycerol-3-phosphate dehydrogenase [NAD(+)], cytoplasmic (GPD1)
2. Anteisotridecanoyl-CoA + Glycerol 3-phosphate => Coenzyme A + LysoPA(a-13:0/0:0); enzyme: Glycerol-3-phosphate acyltransferase (GPAM)
3. LysoPA(a-13:0/0:0) + Anteisotridecanoyl-CoA => PA(a-13:0/a-13:0) + Coenzyme A; enzyme: 1-Acyl-sn-glycerol-3-phosphate acyltransferase epsilon (AGPAT5)
4. Cytidine triphosphate + PA(a-13:0/a-13:0) => Pyrophosphate + CDP-DG(a-13:0/a-13:0); enzyme: Phosphatidate cytidylyltransferase 2 (CDS2)
5. CDP-DG(a-13:0/a-13:0) + Glycerol 3-phosphate => PGP(a-13:0/a-13:0) + Cytidine monophosphate; enzyme: CDP-diacylglycerol--glycerol-3-phosphate 3-phosphatidyltransferase, mitochondrial (PGS1)

Proteins
Glycerol-3-phosphate dehydrogenase [NAD(+)], cytoplasmic (GPD1, P21695); 1-Acyl-sn-glycerol-3-phosphate acyltransferase epsilon (AGPAT5, Q9NUQ2); Phosphatidate cytidylyltransferase 2 (CDS2, O95674); CDP-diacylglycerol--glycerol-3-phosphate 3-phosphatidyltransferase, mitochondrial (PGS1, Q32NB8); Phosphatidylglycerophosphatase and protein-tyrosine phosphatase 1 (PTPMT1, Q8WUK0); Cardiolipin synthase (CRLS1, Q9UJA2); Glycerol-3-phosphate acyltransferase

Genes in the diagram
GPAM

Metabolites
Anteisotridecanoyl-CoA; CDP-DG(a-13:0/a-13:0); Coenzyme A; Cytidine monophosphate; Cytidine triphosphate; Dihydroxyacetone phosphate; Glycerol 3-phosphate; Hydrogen Ion; LysoPA(a-13:0/0:0); NAD; NADH; PA(a-13:0/a-13:0); PG(16:0/16:0); PGP(a-13:0/a-13:0); Phosphate; Pyrophosphate; Water

Description
Cardiolipin (CL) is an important component of the inner mitochondrial membrane where it constitutes about 20% of the total lipid composition. It is essential for the optimal function of numerous enzymes that are involved in mitochondrial energy metabolism (Wikipedia). Cardiolipin biosynthesis occurs mainly in the mitochondria, but there also exists an alternative synthesis route for CDP-diacylglycerol that takes place in the endoplasmic reticulum. This second route may supplement this pathway. All membrane-localized enzymes are coloured dark green in the image. First, dihydroxyacetone phosphate (or glycerone phosphate) from glycolysis is used by the cytosolic enzyme glycerol-3-phosphate dehydrogenase [NAD(+)] to synthesize sn-glycerol 3-phosphate. Second, the mitochondrial outer membrane enzyme glycerol-3-phosphate acyltransferase esterifies an acyl-group to the sn-1 position of sn-glycerol 3-phosphate to form 1-acyl-sn-glycerol 3-phosphate (lysophosphatidic acid or LPA). Third, the enzyme 1-acyl-sn-glycerol-3-phosphate acyltransferase converts LPA into phosphatidic acid (PA or 1,2-diacyl-sn-glycerol 3-phosphate) by esterifying an acyl-group to the sn-2 position of the glycerol backbone. PA is then transferred to the inner mitochondrial membrane to continue cardiolipin synthesis. Fourth, magnesium-dependent phosphatidate cytidylyltransferase catalyzes the conversion of PA into CDP-diacylglycerol. Fifth, CDP-diacylglycerol--glycerol-3-phosphate 3-phosphatidyltransferase synthesizes phosphatidylglycerophosphate (PGP). Sixth, phosphatidylglycerophosphatase and protein-tyrosine phosphatase dephosphorylates PGP to form phosphatidylglycerol (PG). Last, cardiolipin synthase catalyzes the synthesis of cardiolipin by transferring a phosphatidyl group from a second CDP-diacylglycerol to PG. It requires a divalent metal cation cofactor.

References
PMID 16678169, PMID 21173190, PMID 22409430, PMID 18238778, PMID 16460752, PMID 24549054, PMID 7772607, PMID 14702039, PMID 17974005